A KEGG organism pathway
Organism: Actinomadura sp. WMMB 499 (Prokaryotes > Bacteria > Actinomycetota > Actinomadura) (part 1 of 2)
The steps and any description are KEGG's general ones. This genome's genes are matched to them by orthology.

[Reaction sequence 1]
(1) L-Tryptophan => L-Formylkynurenine. L-Tryptophan + Oxygen <=> L-Formylkynurenine (R00678, EC 1.13.11.11). Catalysed by tryptophan 2,3-dioxygenase: F7P10_00875.
(2) L-Formylkynurenine => L-Kynurenine. L-Formylkynurenine + H2O <=> Formate + L-Kynurenine (R01959, EC 3.5.1.9). Catalysed by arylformamidase: F7P10_10275, F7P10_40010.
(3) L-Kynurenine => 3-Hydroxy-L-kynurenine. L-Kynurenine + Oxygen + NADPH + H+ <=> 3-Hydroxy-L-kynurenine + NADP+ + H2O (R01960, EC 1.14.13.9). Catalysed by kynurenine 3-monooxygenase: F7P10_00880.
(4) 3-Hydroxy-L-kynurenine => 3-Hydroxyanthranilate. 3-Hydroxy-L-kynurenine + H2O <=> 3-Hydroxyanthranilate + L-Alanine (R02668, EC 3.7.1.3). Catalysed by kynureninase: kynU (F7P10_40050).
(5) 3-Hydroxyanthranilate => 2-Amino-3-carboxymuconate semialdehyde. 3-Hydroxyanthranilate + Oxygen <=> 2-Amino-3-carboxymuconate semialdehyde (R02665, EC 1.13.11.6). Catalysed by 3-hydroxyanthranilate 3,4-dioxygenase: F7P10_40040.
(6) 2-Amino-3-carboxymuconate semialdehyde => Quinolinate. Quinolinate + H2O <=> 2-Amino-3-carboxymuconate semialdehyde (R04293). Non-enzymatic.
(7) Quinolinate => Nicotinate D-ribonucleotide. Nicotinate D-ribonucleotide + Diphosphate + CO2 <=> Quinolinate + 5-Phospho-alpha-D-ribose 1-diphosphate (R03348, EC 2.4.2.19). Catalysed by nicotinate-nucleotide pyrophosphorylase (carboxylating): F7P10_16660.
(8) Nicotinate D-ribonucleotide => Deamino-NAD+. ATP + Nicotinate D-ribonucleotide <=> Diphosphate + Deamino-NAD+ (R03005, EC 2.7.7.18). Catalysed by nicotinate-nucleotide adenylyltransferase: F7P10_07825.
(9) Deamino-NAD+ => NAD+. ATP + Deamino-NAD+ + L-Glutamine + H2O <=> AMP + Diphosphate + NAD+ + L-Glutamate (R00257, EC 6.3.5.1). Catalysed by NAD+ synthase (glutamine-hydrolysing): F7P10_36100.

[Reaction sequence 2]
(1) L-Aspartate => Iminoaspartate. L-Aspartate + Oxygen <=> Iminoaspartate + Hydrogen peroxide (R00481, EC 1.4.3.16). Catalysed by L-aspartate oxidase: F7P10_16665. Alternatively: L-Aspartate + NAD+ <=> Iminoaspartate + NADH + H+ (R07410, EC 1.4.1.21). Catalysed by aspartate dehydrogenase: F7P10_23250. Alternatively: L-Aspartate + NADP+ <=> Iminoaspartate + NADPH + H+ (R07407, EC 1.4.1.21). Catalysed by aspartate dehydrogenase: F7P10_23250.
(2) Iminoaspartate => Quinolinate. Quinolinate + 2 H2O + Orthophosphate <=> Iminoaspartate + Glycerone phosphate (R04292, EC 2.5.1.72). Catalysed by quinolinate synthase: nadA (F7P10_36240).
(3) Quinolinate => Nicotinate D-ribonucleotide. Reaction R03348 (F7P10_16660), as in step 7 of reaction sequence 1.
(4) Nicotinate D-ribonucleotide => Deamino-NAD+. Reaction R03005 (F7P10_07825), as in step 8 of reaction sequence 1.
(5) Deamino-NAD+ => NAD+. Reaction R00257 (F7P10_36100), as in step 9 of reaction sequence 1.

[Reaction sequence 3]
(1) UMP <=> UDP. ATP + UMP <=> ADP + UDP (R00158, EC 2.7.4.22). Catalysed by uridylate kinase: F7P10_34415.
(2) UDP <=> UTP. ATP + UDP <=> ADP + UTP (R00156, EC 2.7.4.6). Catalysed by nucleoside-diphosphate kinase: F7P10_07905.
(3) UTP => CTP. ATP + UTP + Ammonia <=> ADP + Orthophosphate + CTP (R00571, EC 6.3.4.2). Catalysed by CTP synthase: F7P10_37560. Alternatively: ATP + UTP + L-Glutamine + H2O <=> ADP + Orthophosphate + CTP + L-Glutamate (R00573, EC 6.3.4.2). Catalysed by CTP synthase: F7P10_37560.
(4) CTP <=> CDP. ATP + CDP <=> ADP + CTP (R00570, EC 2.7.4.6). Catalysed by nucleoside-diphosphate kinase: F7P10_07905.

[Reaction sequence 4]
(1) Pantothenate => D-4'-Phosphopantothenate. ATP + Pantothenate <=> ADP + D-4'-Phosphopantothenate (R03018, EC 2.7.1.33). Catalysed by type I pantothenate kinase: F7P10_25325; type III pantothenate kinase: F7P10_16655.
(2) D-4'-Phosphopantothenate => (R)-4'-Phosphopantothenoyl-L-cysteine. CTP + D-4'-Phosphopantothenate + L-Cysteine <=> CMP + Diphosphate + (R)-4'-Phosphopantothenoyl-L-cysteine (R04231, EC 6.3.2.5). Catalysed by phosphopantothenoylcysteine decarboxylase / phosphopantothenate---cysteine ligase: coaBC (F7P10_36695).
(3) (R)-4'-Phosphopantothenoyl-L-cysteine => Pantetheine 4'-phosphate. (R)-4'-Phosphopantothenoyl-L-cysteine <=> Pantetheine 4'-phosphate + CO2 (R03269, EC 4.1.1.36). Catalysed by phosphopantothenoylcysteine decarboxylase / phosphopantothenate---cysteine ligase: coaBC.
(4) Pantetheine 4'-phosphate => Dephospho-CoA. ATP + Pantetheine 4'-phosphate <=> Diphosphate + Dephospho-CoA (R03035, EC 2.7.7.3). Catalysed by pantetheine-phosphate adenylyltransferase: coaD (F7P10_33760).
(5) Dephospho-CoA => CoA. ATP + Dephospho-CoA <=> ADP + CoA (R00130, EC 2.7.1.24). Catalysed by dephospho-CoA kinase: F7P10_37435.

[Reaction sequence 5]
(1) Pimeloyl-[acyl-carrier protein] => 8-Amino-7-oxononanoate. Pimeloyl-[acyl-carrier protein] + L-Alanine <=> 8-Amino-7-oxononanoate + Acyl-carrier protein + CO2 (R10124, EC 2.3.1.47). Catalysed by 8-amino-7-oxononanoate synthase: F7P10_32125.
(2) New starting compound: Pimeloyl-CoA => 8-Amino-7-oxononanoate. Pimeloyl-CoA + L-Alanine <=> 8-Amino-7-oxononanoate + CoA + CO2 (R03210, EC 2.3.1.47). Catalysed by 8-amino-7-oxononanoate synthase: F7P10_32125.
(3) 8-Amino-7-oxononanoate => 7,8-Diaminononanoate. S-Adenosyl-L-methionine + 8-Amino-7-oxononanoate <=> S-Adenosyl-4-methylthio-2-oxobutanoate + 7,8-Diaminononanoate (R03231, EC 2.6.1.62). Catalysed by adenosylmethionine---8-amino-7-oxononanoate aminotransferase: F7P10_20670.
(4) 7,8-Diaminononanoate => Dethiobiotin. ATP + 7,8-Diaminononanoate + CO2 <=> ADP + Orthophosphate + Dethiobiotin (R03182, EC 6.3.3.3). Catalysed by dethiobiotin synthetase: bioD (F7P10_32100).
(5) Dethiobiotin => Biotin. Dethiobiotin + Sulfur donor + 2 S-Adenosyl-L-methionine + 2 e- + 2 H+ <=> Biotin + 2 L-Methionine + 2 5'-Deoxyadenosine (R01078, EC 2.8.1.6). Catalysed by biotin synthase: bioB (F7P10_32105).

[Reaction sequence 6]
(1) IMP => N6-(1,2-Dicarboxyethyl)-AMP. GTP + IMP + L-Aspartate <=> GDP + Orthophosphate + N6-(1,2-Dicarboxyethyl)-AMP (R01135, EC 6.3.4.4). Catalysed by adenylosuccinate synthase: F7P10_18010, F7P10_35935.
(2) N6-(1,2-Dicarboxyethyl)-AMP => AMP. N6-(1,2-Dicarboxyethyl)-AMP <=> Fumarate + AMP (R01083, EC 4.3.2.2). Catalysed by adenylosuccinate lyase: F7P10_18080.
(3) AMP => ADP. ATP + AMP <=> 2 ADP (R00127, EC 2.7.4.3). Catalysed by adenylate kinase: F7P10_25095.
(4) ADP => ATP. ATP + NDP <=> ADP + Nucleoside triphosphate (R00331, EC 2.7.4.6). Catalysed by nucleoside-diphosphate kinase: F7P10_07905.

[Reaction sequence 7]
(1) Octanoyl-[acp] => [Lipoyl-carrier protein E2]-N6-octanoyl-L-lysine. Octanoyl-[acp] + Lipoyl-carrier protein E2 <=> [Lipoyl-carrier protein E2]-N6-octanoyl-L-lysine + Acyl-carrier protein (R12427, EC 2.3.1.181). Catalysed by lipoyl(octanoyl) transferase: lipB (F7P10_10340).
(2) [Lipoyl-carrier protein E2]-N6-octanoyl-L-lysine => Enzyme N6-(dihydrolipoyl)lysine. [Lipoyl-carrier protein E2]-N6-octanoyl-L-lysine + [Fe-S] cluster scaffold protein carrying a [4Fe-4S]2+ cluster + 2 S-Adenosyl-L-methionine + 2 Reduced [2Fe-2S] ferredoxin + 8 H+ <=> Enzyme N6-(dihydrolipoyl)lysine + [Fe-S] cluster scaffold protein + 2 Hydrogen sulfide + 4 Fe2+ + 2 L-Methionine + 2 5'-Deoxyadenosine + 2 Oxidized [2Fe-2S] ferredoxin (R12423, EC 2.8.1.8). Catalysed by lipoyl synthase: lipA (F7P10_36155).
(3) From the substrate of step 1: Octanoyl-[acp] => [Glycine cleavage system H]-N6-octanoyl-L-lysine. Octanoyl-[acp] + Glycine cleavage system H <=> [Glycine cleavage system H]-N6-octanoyl-L-lysine + Acyl-carrier protein (R12428, EC 2.3.1.181). Catalysed by lipoyl(octanoyl) transferase: lipB.
(4) [Glycine cleavage system H]-N6-octanoyl-L-lysine => Dihydrolipoylprotein. [Glycine cleavage system H]-N6-octanoyl-L-lysine + [Fe-S] cluster scaffold protein carrying a [4Fe-4S]2+ cluster + 2 S-Adenosyl-L-methionine + 2 Reduced [2Fe-2S] ferredoxin + 8 H+ <=> Dihydrolipoylprotein + [Fe-S] cluster scaffold protein + 2 Hydrogen sulfide + 4 Fe2+ + 2 L-Methionine + 2 5'-Deoxyadenosine + 2 Oxidized [2Fe-2S] ferredoxin (R12424, EC 2.8.1.8). Catalysed by lipoyl synthase: lipA.

[Reaction sequence 8 (genes listed for only part of it)]
(1) L-Glutamate => L-Glutamyl-tRNA(Glu). tRNA(Glu) + L-Glutamate + ATP <=> L-Glutamyl-tRNA(Glu) + Diphosphate + AMP (R05578, EC 6.1.1.17). Catalysed by glutamyl-tRNA synthetase: F7P10_39740.
(2) L-Glutamyl-tRNA(Glu) => (S)-4-Amino-5-oxopentanoate. Reaction R04109. No gene is listed for this step.
(3) (S)-4-Amino-5-oxopentanoate => 5-Aminolevulinate. 5-Aminolevulinate <=> (S)-4-Amino-5-oxopentanoate (R02272, EC 5.4.3.8). Catalysed by glutamate-1-semialdehyde 2,1-aminomutase: F7P10_11160, hemL (F7P10_24290).
(4) 5-Aminolevulinate => Porphobilinogen. 2 5-Aminolevulinate <=> Porphobilinogen + 2 H2O (R00036, EC 4.2.1.24). Catalysed by porphobilinogen synthase: hemB (F7P10_24265).
(5) Porphobilinogen => Hydroxymethylbilane. 4 Porphobilinogen + H2O <=> Hydroxymethylbilane + 4 Ammonia (R00084, EC 2.5.1.61). Catalysed by hydroxymethylbilane synthase: hemC (F7P10_24255), hemC (F7P10_28750).
(6) Hydroxymethylbilane => Uroporphyrinogen III. Hydroxymethylbilane <=> Uroporphyrinogen III + H2O (R03165, EC 4.2.1.75). Catalysed by uroporphyrinogen-III synthase: F7P10_41580; uroporphyrinogen III methyltransferase / synthase: F7P10_24260.
(7) Uroporphyrinogen III => Coproporphyrinogen III. Uroporphyrinogen III <=> Coproporphyrinogen III + 4 CO2 (R03197, EC 4.1.1.37). Catalysed by uroporphyrinogen decarboxylase: hemE (F7P10_05615).
(8) Coproporphyrinogen III => Protoporphyrinogen IX. Coproporphyrinogen III + 2 S-Adenosyl-L-methionine <=> Protoporphyrinogen IX + 2 CO2 + 2 L-Methionine + 2 5'-Deoxyadenosine (R06895, EC 1.3.98.3). Catalysed by oxygen-independent coproporphyrinogen III oxidase: F7P10_07230.
(9) Protoporphyrinogen IX => Protoporphyrin. Protoporphyrinogen IX + 3 Oxygen <=> Protoporphyrin + 3 Hydrogen peroxide (R03222, EC 1.3.3.4). Catalysed by protoporphyrinogen/coproporphyrinogen III oxidase: hemG (F7P10_05600), F7P10_17230. Alternatively: Protoporphyrinogen IX + 3 Quinone <=> Protoporphyrin + 3 Hydroquinone (R09489, EC 1.3.5.3). Catalysed by menaquinone-dependent protoporphyrinogen oxidase: F7P10_09150.
(10) Protoporphyrin => Heme. Protoporphyrin + Fe2+ <=> Heme + 2 H+ (R00310, EC 4.98.1.1). Catalysed by protoporphyrin/coproporphyrin ferrochelatase: F7P10_06710.

[Reaction sequence 9 (genes listed for only part of it)]
(1) Uroporphyrinogen III => Precorrin 2. 2 S-Adenosyl-L-methionine + Uroporphyrinogen III <=> 2 S-Adenosyl-L-homocysteine + Precorrin 2 (R03194, EC 2.1.1.107). Catalysed by uroporphyrin-III C-methyltransferase / precorrin-2 dehydrogenase / sirohydrochlorin ferrochelatase: cobA (F7P10_08650); uroporphyrinogen III methyltransferase / synthase: F7P10_24260.
(2) Precorrin 2 => Precorrin 3A. S-Adenosyl-L-methionine + Precorrin 2 <=> S-Adenosyl-L-homocysteine + Precorrin 3A + H+ (R03948, EC 2.1.1.130). Catalysed by precorrin-2 C20-methyltransferase / precorrin-3B C17-methyltransferase: F7P10_03345.
(3) Precorrin 3A => Precorrin 3B. Reaction R05217. No gene is listed for this step.
(4) Precorrin 3B => Precorrin 4. S-Adenosyl-L-methionine + Precorrin 3B <=> S-Adenosyl-L-homocysteine + Precorrin 4 (R05180, EC 2.1.1.131). Catalysed by precorrin-2 C20-methyltransferase / precorrin-3B C17-methyltransferase: F7P10_03345.
(5) Precorrin 4 => Precorrin 5. S-Adenosyl-L-methionine + Precorrin 4 <=> S-Adenosyl-L-homocysteine + Precorrin 5 (R05181, EC 2.1.1.133). Catalysed by precorrin-4/cobalt-precorrin-4 C11-methyltransferase: cobM (F7P10_03330).
(6) Precorrin 5 => Precorrin 6X. Precorrin 6X + Acetate + S-Adenosyl-L-homocysteine <=> Precorrin 5 + S-Adenosyl-L-methionine + H2O (R05219, EC 2.1.1.152). Catalysed by precorrin-6A synthase: F7P10_02560.
(7) Precorrin 6X => Precorrin 6Y. Precorrin 6Y + NADP+ <=> Precorrin 6X + NADPH + H+ (R05150, EC 1.3.1.54). Catalysed by precorrin-6A/cobalt-precorrin-6A reductase: F7P10_03340.
(8) Precorrin 6Y => Precorrin 8X. 2 S-Adenosyl-L-methionine + Precorrin 6Y <=> 2 S-Adenosyl-L-homocysteine + Precorrin 8X + CO2 (R05149, EC 2.1.1.132). Catalysed by precorrin-6B C5,15-methyltransferase / cobalt-precorrin-6B C5,C15-methyltransferase: cbiE (F7P10_03325), F7P10_08675.
(9) Precorrin 8X <=> Hydrogenobyrinate (R05177, EC 5.4.99.61). Catalysed by precorrin-8X/cobalt-precorrin-8 methylmutase: F7P10_03350, F7P10_08665.
(10) Hydrogenobyrinate => Hydrogenobyrinate a,c diamide. Hydrogenobyrinate + 2 L-Glutamine + 2 ATP + 2 H2O <=> Hydrogenobyrinate a,c diamide + 2 Orthophosphate + 2 L-Glutamate + 2 ADP (R05224, EC 6.3.5.9). Catalysed by cobyrinic acid a,c-diamide synthase: F7P10_08690.
(11) Hydrogenobyrinate a,c diamide => Cob(II)yrinate a,c diamide. Hydrogenobyrinate a,c diamide + Cobalt ion + ATP + H2O <=> Cob(II)yrinate a,c diamide + Orthophosphate + ADP + H+ (R05227, EC 6.6.1.2). Catalysed by cobaltochelatase CobN: cobN (F7P10_03480).

[Reaction sequence 10 (genes listed for only part of it)]
(1) Cob(II)yrinate a,c diamide => Adenosyl cobyrinate a,c diamide. 2 ATP + 2 Cob(II)yrinate a,c diamide + [Reduced NADPH---hemoprotein reductase] <=> 2 Triphosphate + 2 Adenosyl cobyrinate a,c diamide + [Oxidized NADPH---hemoprotein reductase] (R12184, EC 2.5.1.17). Catalysed by cob(I)alamin adenosyltransferase: F7P10_27200; cob(I)alamin adenosyltransferase: cobO (F7P10_08695).
(2) Adenosyl cobyrinate a,c diamide => Adenosyl cobyrinate hexaamide. Reaction R05225. No gene is listed for this step.
(3) Adenosyl cobyrinate hexaamide => Adenosyl cobinamide. ATP + Adenosyl cobyrinate hexaamide + (R)-1-Aminopropan-2-ol <=> ADP + Orthophosphate + Adenosyl cobinamide (R07302, EC 6.3.1.10). Catalysed by adenosylcobinamide-phosphate synthase: F7P10_08840.
(4) Adenosyl cobinamide => Adenosyl cobinamide phosphate. Adenosyl cobinamide + ATP <=> Adenosyl cobinamide phosphate + ADP (R05221, EC 2.7.1.156). Catalysed by adenosylcobinamide kinase / adenosylcobinamide-phosphate guanylyltransferase: F7P10_36190. Alternatively: Adenosyl cobinamide + GTP <=> Adenosyl cobinamide phosphate + GDP (R06558, EC 2.7.1.156). Catalysed by adenosylcobinamide kinase / adenosylcobinamide-phosphate guanylyltransferase: F7P10_36190.
  Alternative to steps 3-4: Adenosyl cobyrinate hexaamide => Adenosyl cobinamide phosphate. Adenosyl cobyrinate hexaamide + D-1-Aminopropan-2-ol O-phosphate + ATP <=> Adenosyl cobinamide phosphate + ADP + Orthophosphate (R06529, EC 6.3.1.10). Catalysed by adenosylcobinamide-phosphate synthase: F7P10_08840.
(5) Adenosyl cobinamide phosphate => Adenosine-GDP-cobinamide. Adenosyl cobinamide phosphate + GTP <=> Adenosine-GDP-cobinamide + Diphosphate (R05222, EC 2.7.7.62). Catalysed by adenosylcobinamide kinase / adenosylcobinamide-phosphate guanylyltransferase: F7P10_36190.
(6) New starting compound: Dimethylbenzimidazole => N1-(5-Phospho-alpha-D-ribosyl)-5,6-dimethylbenzimidazole. Nicotinate D-ribonucleotide + Dimethylbenzimidazole <=> Nicotinate + N1-(5-Phospho-alpha-D-ribosyl)-5,6-dimethylbenzimidazole + H+ (R04148, EC 2.4.2.21). Catalysed by nicotinate-nucleotide--dimethylbenzimidazole phosphoribosyltransferase: cobT (F7P10_08655).
(7) N1-(5-Phospho-alpha-D-ribosyl)-5,6-dimethylbenzimidazole => alpha-Ribazole. N1-(5-Phospho-alpha-D-ribosyl)-5,6-dimethylbenzimidazole + H2O <=> alpha-Ribazole + Orthophosphate (R04594, EC 3.1.3.73). Catalysed by ribonuclease H / adenosylcobalamin/alpha-ribazole phosphatase: F7P10_06785.
(8) Adenosine-GDP-cobinamide + alpha-Ribazole => Cobamide coenzyme. Cobamide coenzyme + GMP <=> Adenosine-GDP-cobinamide + alpha-Ribazole (R05223, EC 2.7.8.26). Catalysed by adenosylcobinamide-GDP ribazoletransferase: F7P10_36185.

[Reaction sequence 11 (genes listed for only part of it)]
(1) L-Glutamyl-tRNA(Glu) => (S)-4-Amino-5-oxopentanoate. Reaction R04109. No gene is listed for this step.
(2) (S)-4-Amino-5-oxopentanoate => 5-Aminolevulinate. Reaction R02272 (F7P10_11160, hemL), as in step 3 of reaction sequence 8.
(3) 5-Aminolevulinate => Porphobilinogen. Reaction R00036 (hemB), as in step 4 of reaction sequence 8.
(4) Porphobilinogen => Hydroxymethylbilane. Reaction R00084 (hemC), as in step 5 of reaction sequence 8.
(5) Hydroxymethylbilane => Uroporphyrinogen III. Reaction R03165 (F7P10_41580, F7P10_24260), as in step 6 of reaction sequence 8.
(6) Uroporphyrinogen III => Coproporphyrinogen III. Reaction R03197 (hemE), as in step 7 of reaction sequence 8.
(7) Coproporphyrinogen III => Coproporphyrin III. Coproporphyrinogen III + 3 Oxygen <=> Coproporphyrin III + 3 Hydrogen peroxide (R04178, EC 1.3.3.15). Catalysed by protoporphyrinogen/coproporphyrinogen III oxidase: hemG, F7P10_17230.
(8) Coproporphyrin III => Fe-coproporphyrin III. Fe-coproporphyrin III + 2 H+ <=> Coproporphyrin III + Fe2+ (R11329, EC 4.99.1.9). Catalysed by protoporphyrin/coproporphyrin ferrochelatase: F7P10_06710.
(9) Fe-coproporphyrin III => Heme. Fe-coproporphyrin III + 2 Hydrogen peroxide <=> Heme + 2 CO2 + 4 H2O (R11522, EC 1.3.98.5). Catalysed by hydrogen peroxide-dependent heme synthase: F7P10_05595.

[Reaction sequence 12]
(1) L-Glutamine => Carbamoyl phosphate. 2 ATP + L-Glutamine + HCO3- + H2O <=> 2 ADP + Orthophosphate + L-Glutamate + Carbamoyl phosphate (R00575, EC 6.3.5.5). Catalysed by carbamoyl-phosphate synthase large subunit: carB (F7P10_36660); carbamoyl-phosphate synthase small subunit: carA (F7P10_36655).
(2) Carbamoyl phosphate => N-Carbamoyl-L-aspartate. Carbamoyl phosphate + L-Aspartate <=> Orthophosphate + N-Carbamoyl-L-aspartate (R01397, EC 2.1.3.2). Catalysed by aspartate carbamoyltransferase catalytic subunit: F7P10_36645.
(3) N-Carbamoyl-L-aspartate => (S)-Dihydroorotate. (S)-Dihydroorotate + H2O <=> N-Carbamoyl-L-aspartate (R01993, EC 3.5.2.3). Catalysed by dihydroorotase: F7P10_36650.
(4) (S)-Dihydroorotate => Orotate. (S)-Dihydroorotate + Quinone <=> Orotate + Hydroquinone (R01868, EC 1.3.5.2). Catalysed by dihydroorotate dehydrogenase: F7P10_23085. Alternatively: (S)-Dihydroorotate + NAD+ <=> Orotate + H+ + NADH (R01869, EC 1.3.1.14). Catalysed by dihydroorotate dehydrogenase (NAD+) catalytic subunit: F7P10_36670.
(5) Orotate + 5-Phospho-alpha-D-ribose 1-diphosphate => Orotidine 5'-phosphate. Orotidine 5'-phosphate + Diphosphate <=> Orotate + 5-Phospho-alpha-D-ribose 1-diphosphate (R01870, EC 2.4.2.10). Catalysed by orotate phosphoribosyltransferase: F7P10_22480.
(6) Orotidine 5'-phosphate => UMP. Orotidine 5'-phosphate <=> UMP + CO2 (R00965, EC 4.1.1.23). Catalysed by orotidine-5'-phosphate decarboxylase: pyrF (F7P10_36675).

[Reaction sequence 13 (genes listed for only part of it)]
(1) Chorismate <=> Isochorismate (R01717, EC 5.4.4.2). Catalysed by menaquinone-specific isochorismate synthase: F7P10_41655.
(2) Isochorismate => 2-Succinyl-5-enolpyruvyl-6-hydroxy-3-cyclohexene-1-carboxylate. Isochorismate + 2-Oxoglutarate <=> 2-Succinyl-5-enolpyruvyl-6-hydroxy-3-cyclohexene-1-carboxylate + CO2 (R08165, EC 2.2.1.9). Catalysed by 2-succinyl-5-enolpyruvyl-6-hydroxy-3-cyclohexene-1-carboxylate synthase: menD (F7P10_41615).
(3) 2-Succinyl-5-enolpyruvyl-6-hydroxy-3-cyclohexene-1-carboxylate => (1R,6R)-6-Hydroxy-2-succinylcyclohexa-2,4-diene-1-carboxylate. Reaction R08166. No gene is listed for this step.
(4) (1R,6R)-6-Hydroxy-2-succinylcyclohexa-2,4-diene-1-carboxylate => 2-Succinylbenzoate. 2-Succinylbenzoate + H2O <=> (1R,6R)-6-Hydroxy-2-succinylcyclohexa-2,4-diene-1-carboxylate (R04031, EC 4.2.1.113). Catalysed by o-succinylbenzoate synthase: F7P10_40480, F7P10_41610.
(5) 2-Succinylbenzoate => 2-Succinylbenzoyl-CoA. ATP + 2-Succinylbenzoate + CoA <=> AMP + Diphosphate + 2-Succinylbenzoyl-CoA (R04030, EC 6.2.1.26). Catalysed by o-succinylbenzoate---CoA ligase: F7P10_41600.
(6) 2-Succinylbenzoyl-CoA => 1,4-Dihydroxy-2-naphthoyl-CoA. 2-Succinylbenzoyl-CoA <=> 1,4-Dihydroxy-2-naphthoyl-CoA + H2O (R07263, EC 4.1.3.36). Catalysed by naphthoate synthase: F7P10_41605.
(7) 1,4-Dihydroxy-2-naphthoyl-CoA => 1,4-Dihydroxy-2-naphthoate. Reaction R07262. No gene is listed for this step.
(8) 1,4-Dihydroxy-2-naphthoate + all-trans-Polyprenyl diphosphate => Demethylmenaquinol. all-trans-Polyprenyl diphosphate + 1,4-Dihydroxy-2-naphthoate <=> Demethylmenaquinol + Diphosphate + CO2 (R10757, EC 2.5.1.74). Catalysed by 1,4-dihydroxy-2-naphthoate polyprenyltransferase: F7P10_17235, F7P10_34990.
(9) Demethylmenaquinol => Menaquinol. Demethylmenaquinol + S-Adenosyl-L-methionine <=> Menaquinol + S-Adenosyl-L-homocysteine (R09736, EC 2.1.1.163). Catalysed by demethylmenaquinone methyltransferase / 2-methoxy-6-polyprenyl-1,4-benzoquinol methylase: F7P10_24365.

[Reaction sequence 14 (genes listed for only part of it)]
(1) L-Glutamyl-tRNA(Glu) => (S)-4-Amino-5-oxopentanoate. Reaction R04109. No gene is listed for this step.
(2) (S)-4-Amino-5-oxopentanoate => 5-Aminolevulinate. Reaction R02272 (F7P10_11160, hemL), as in step 3 of reaction sequence 8.
(3) 5-Aminolevulinate => Porphobilinogen. Reaction R00036 (hemB), as in step 4 of reaction sequence 8.
(4) Porphobilinogen => Hydroxymethylbilane. Reaction R00084 (hemC), as in step 5 of reaction sequence 8.
(5) Hydroxymethylbilane => Uroporphyrinogen III. Reaction R03165 (F7P10_41580, F7P10_24260), as in step 6 of reaction sequence 8.
(6) Uroporphyrinogen III => Precorrin 2. Reaction R03194 (cobA, F7P10_24260), as in step 1 of reaction sequence 9.
(7) Precorrin 2 => Sirohydrochlorin. Precorrin 2 + NAD+ <=> Sirohydrochlorin + NADH + H+ (R03947, EC 1.3.1.76). Catalysed by uroporphyrin-III C-methyltransferase / precorrin-2 dehydrogenase / sirohydrochlorin ferrochelatase: cobA.
(8) Sirohydrochlorin => Siroheme. Siroheme + 2 H+ <=> Fe2+ + Sirohydrochlorin (R02864, EC 4.99.1.4). Catalysed by uroporphyrin-III C-methyltransferase / precorrin-2 dehydrogenase / sirohydrochlorin ferrochelatase: cobA.

[Reaction sequence 15 (genes listed for only part of it)]
(1) Sulfur-carrier protein => Adenylyl-[sulfur-carrier protein]. Reaction R07459. No gene is listed for this step.
(2) Adenylyl-[sulfur-carrier protein] => Thiocarboxy-[sulfur-carrier protein]. [Enzyme]-S-sulfanylcysteine + Adenylyl-[sulfur-carrier protein] + Reduced acceptor <=> AMP + Thiocarboxy-[sulfur-carrier protein] + [Enzyme]-cysteine + Acceptor (R07461, EC 2.8.1.4). Catalysed by tRNA uracil 4-sulfurtransferase: thiI (F7P10_36465).
(3) New starting compound: Glycine => Iminoglycine. Glycine + Oxygen <=> Iminoglycine + Hydrogen peroxide (R07463, EC 1.4.3.19). Catalysed by glycine oxidase: thiO (F7P10_36535).

This pathway is Biosynthesis of cofactors - Actinomadura sp. WMMB 499.
KEGG pathway actw01240
Class: Pathway map
